Mada106 (Talon-Jost/SynCom): phytate degradation I
Organism: an organism or community that the file does not name
3 reactions and 2 genes.

- H2O + Phytate → Phosphate + H+ + Inositol 1,2,3,5,6-pentakisphosphate in the cytosol. myo-inositol-hexakisphosphate 4-phosphohydrolase (EC 3.1.3.62, 3.1.3.26), encoded by gnl_DSMZ_unitig_0_quiver_consensus_644168_645652.
- H2O + Phytate → Phosphate + 6 H+ + (1R,2R,3S,4R,5S,6S)-6-hydroxycyclohexane-1,2,3,4,5-pentayl pentakis(phosphate) in the cytosol. myo-inositol-hexakisphosphate 4-phosphohydrolase (EC 3.1.3.62, 3.1.3.26), encoded by gnl_DSMZ_unitig_0_quiver_consensus_644168_645652.
- H2O + D-glucose-6-phosphate → Phosphate + L-Inositol in the cytosol. myo-Inositol Synthesis (EC 5.5.1.4), encoded by gnl_DSMZ_unitig_0_quiver_consensus_3224815_3225918.

Genes: gnl_DSMZ_unitig_0_quiver_consensus_644168_645652, gnl_DSMZ_unitig_0_quiver_consensus_3224815_3225918